One subsystem of Bacillus subtilis 46.1-3 (Dengtongchu/Genome-metabolic-model), a genome-scale metabolic model of Bacillus subtilis: 6 reactions and 2 genes.
The model file names no subsystems; reactions are grouped by the subsystem or pathway that their identifiers have in BiGG, VMH, KEGG or MetaCyc, so a group may be only a fragment of its pathway.

1. L-2,3,4,5-tetrahydrodipicolinate N2-acetyltransferase, EC 2.3.1.-, 2.3.1.89
   Acetyl-CoA + H2O + 2,3,4,5-Tetrahydrodipicolinate <=> Coenzyme A + N-Acetyl-L-2-amino-6-oxopimelate  (cytosol)
   Genes: NODE_1_length_223798_cov_105_673043_227
   Rhea 13085, 13086; KEGG R04364; MetaNetX MNXR95864

2. E N-acetyl-L,L-diaminopimelate aminotransferase, EC 2.6.1.-
   L-Glutamate + N-Acetyl-L-2-amino-6-oxopimelate <=> 2-Oxoglutarate + N6-Acetyl-LL-2,6-diaminoheptanedioate  (cytosol)
   Rhea 25315, 25316; KEGG R04467; MetaNetX MNXR95434

3. AACT
   Acetyl-CoA + 2-Oxoglutarate + H2O + 2 H+ <=> Coenzyme A + 2 Hydroxybutane 1 2 4 tricarboxylate C7H7O7  (cytosol)

4. HCITI
   2 Hydroxybutane 1 2 4 tricarboxylate C7H7O7 <=> Homoisocitrate C7H7O7  (cytosol)

5. HICITD
   Homoisocitrate C7H7O7 + Nicotinamide adenine dinucleotide <=> 2 Oxoadipate + CO2 + 3 H+ + Nicotinamide adenine dinucleotide - reduced  (cytosol)

6. N-acetyl-L,L-diaminopimelate deacetylase, EC 3.5.1.47
   H2O + N6-Acetyl-LL-2,6-diaminoheptanedioate <=> LL-2,6-Diaminoheptanedioate + Acetate  (cytosol)
   Genes: NODE_20_length_66220_cov_101_777363_44
   Rhea 20405, 20406; KEGG R02733; MetaNetX MNXR97140

Subsystem: Lysine biosynthesis